A KEGG organism pathway
Organism: Corynebacterium afermentans subsp. lipophilum (Prokaryotes > Bacteria > Actinomycetota > Corynebacterium)
The steps and any description are KEGG's general ones. This genome's genes are matched to them by orthology.

[Reaction sequence 1]
Step 1: beta-D-Glucose 6-phosphate => D-Glucono-1,5-lactone 6-phosphate. beta-D-Glucose 6-phosphate + NADP+ <=> D-Glucono-1,5-lactone 6-phosphate + NADPH + H+ (R02736, EC 1.1.1.363, 1.1.1.49). Catalysed by glucose-6-phosphate 1-dehydrogenase: zwf (CAFEL_05940). Alternatively: beta-D-Glucose 6-phosphate + NAD+ <=> D-Glucono-1,5-lactone 6-phosphate + NADH + H+ (R10907, EC 1.1.1.363). Catalysed by glucose-6-phosphate 1-dehydrogenase: zwf.
Step 2: D-Glucono-1,5-lactone 6-phosphate => 6-Phospho-D-gluconate. D-Glucono-1,5-lactone 6-phosphate + H2O <=> 6-Phospho-D-gluconate (R02035, EC 3.1.1.31). Catalysed by 6-phosphogluconolactonase: pgl (CAFEL_05950).
Step 3: 6-Phospho-D-gluconate => D-Ribulose 5-phosphate. 6-Phospho-D-gluconate + NADP+ <=> D-Ribulose 5-phosphate + CO2 + NADPH + H+ (R01528, EC 1.1.1.44). Catalysed by 6-phosphogluconate dehydrogenase: gndA (CAFEL_05515). Alternatively: 6-Phospho-D-gluconate + NAD+ <=> D-Ribulose 5-phosphate + CO2 + NADH + H+ (R10221, EC 1.1.1.343). Catalysed by 6-phosphogluconate dehydrogenase: gndA.
Step 4: D-Ribulose 5-phosphate <=> D-Xylulose 5-phosphate (R01529, EC 5.1.3.1). Catalysed by ribulose-phosphate 3-epimerase: rpe (CAFEL_06020).
Step 5: From the product of step 3: D-Ribulose 5-phosphate <=> D-Ribose 5-phosphate. D-Ribose 5-phosphate <=> D-Ribulose 5-phosphate (R01056, EC 5.3.1.6). Catalysed by ribose 5-phosphate isomerase B: rpiB (CAFEL_08620).
Step 6: D-Ribose 5-phosphate + D-Xylulose 5-phosphate <=> Sedoheptulose 7-phosphate + D-Glyceraldehyde 3-phosphate. Sedoheptulose 7-phosphate + D-Glyceraldehyde 3-phosphate <=> D-Ribose 5-phosphate + D-Xylulose 5-phosphate (R01641, EC 2.2.1.1). Catalysed by transketolase: tkt (CAFEL_05930).
Step 7: Sedoheptulose 7-phosphate + D-Glyceraldehyde 3-phosphate <=> D-Erythrose 4-phosphate + D-Fructose 6-phosphate (R08575, EC 2.2.1.2). Catalysed by transaldolase: tal (CAFEL_05935).
Step 8: D-Erythrose 4-phosphate + D-Xylulose 5-phosphate <=> D-Fructose 6-phosphate + D-Glyceraldehyde 3-phosphate. D-Fructose 6-phosphate + D-Glyceraldehyde 3-phosphate <=> D-Erythrose 4-phosphate + D-Xylulose 5-phosphate (R01067, EC 2.2.1.1). Catalysed by transketolase: tkt.
Step 9: D-Fructose 6-phosphate <=> alpha-D-Glucose 6-phosphate. alpha-D-Glucose 6-phosphate <=> D-Fructose 6-phosphate (R13199, EC 5.3.1.9). Catalysed by glucose-6-phosphate isomerase: pgi (CAFEL_03235).
Step 10: alpha-D-Glucose 6-phosphate <=> beta-D-Glucose 6-phosphate (R02739, EC 5.3.1.9). Catalysed by glucose-6-phosphate isomerase: pgi.

[Reaction sequence 2]
Step 1: alpha-D-Glucose => alpha-D-Glucose 6-phosphate. ATP + alpha-D-Glucose <=> ADP + alpha-D-Glucose 6-phosphate (R01786, EC 2.7.1.2). Catalysed by glucokinase: glkA (CAFEL_07515). Alternatively: Polyphosphate + alpha-D-Glucose <=> Polyphosphate + alpha-D-Glucose 6-phosphate (R02189, EC 2.7.1.63). Catalysed by polyphosphate glucokinase: ppgK (CAFEL_06440).
Step 2: alpha-D-Glucose 6-phosphate <=> D-Fructose 6-phosphate. Reaction R13199 (pgi), as in step 9 of reaction sequence 1.
Step 3: D-Fructose 6-phosphate => D-Fructose 1,6-bisphosphate. ATP + D-Fructose 6-phosphate <=> ADP + D-Fructose 1,6-bisphosphate (R00756, EC 2.7.1.11). Catalysed by ATP-dependent phosphofructokinase / diphosphate-dependent phosphofructokinase: pfkA (CAFEL_04770).
Step 4: D-Fructose 1,6-bisphosphate <=> Glycerone phosphate + D-Glyceraldehyde 3-phosphate (R01068, EC 4.1.2.13). Catalysed by fructose-bisphosphate aldolase, class II: fba (CAFEL_09730).
Step 5: Glycerone phosphate <=> D-Glyceraldehyde 3-phosphate. D-Glyceraldehyde 3-phosphate <=> Glycerone phosphate (R01015, EC 5.3.1.1). Catalysed by triosephosphate isomerase (TIM): tpiA (CAFEL_05960).
Step 6: D-Glyceraldehyde 3-phosphate <=> 3-Phospho-D-glyceroyl phosphate. D-Glyceraldehyde 3-phosphate + Orthophosphate + NAD+ <=> 3-Phospho-D-glyceroyl phosphate + NADH + H+ (R01061, EC 1.2.1.12). Catalysed by glyceraldehyde 3-phosphate dehydrogenase (phosphorylating): gap1 (CAFEL_03540), gap2 (CAFEL_05970).
Step 7: 3-Phospho-D-glyceroyl phosphate <=> 3-Phospho-D-glycerate. ATP + 3-Phospho-D-glycerate <=> ADP + 3-Phospho-D-glyceroyl phosphate (R01512, EC 2.7.2.3). Catalysed by phosphoglycerate kinase: pgk (CAFEL_05965).
Step 8: 3-Phospho-D-glycerate <=> 2-Phospho-D-glycerate. 2-Phospho-D-glycerate <=> 3-Phospho-D-glycerate (R01518, EC 5.4.2.11). Catalysed by 2,3-bisphosphoglycerate-dependent phosphoglycerate mutase: gpmA (CAFEL_01090).
Step 9: 2-Phospho-D-glycerate <=> Phosphoenolpyruvate. 2-Phospho-D-glycerate <=> Phosphoenolpyruvate + H2O (R00658, EC 4.2.1.11). Catalysed by enolase 1/2/3: eno (CAFEL_08045).
Step 10: Phosphoenolpyruvate => Pyruvate. ATP + Pyruvate <=> ADP + Phosphoenolpyruvate (R00200, EC 2.7.1.40). Catalysed by pyruvate kinase: pyk (CAFEL_07190).

[Reaction sequence 3]
Step 1: Acetyl-CoA + Oxaloacetate <=> Citrate. Citrate + CoA <=> Acetyl-CoA + H2O + Oxaloacetate (R00351, EC 2.3.3.1). Catalysed by citrate synthase: gltA1 (CAFEL_03130).
Step 2: Citrate => Isocitrate. Citrate <=> cis-Aconitate + H2O (R01325, EC 4.2.1.3). Catalysed by aconitate hydratase A / 2-methylisocitrate dehydratase: acn (CAFEL_05805). Then: Isocitrate <=> cis-Aconitate + H2O (R01900, EC 4.2.1.3). Catalysed by aconitate hydratase A / 2-methylisocitrate dehydratase: acn. Alternatively: Citrate <=> Isocitrate (R01324, EC 4.2.1.3). Catalysed by aconitate hydratase A / 2-methylisocitrate dehydratase: acn.
Step 3: Isocitrate => 2-Oxoglutarate. Isocitrate + NADP+ <=> Oxalosuccinate + NADPH + H+ (R01899, EC 1.1.1.42). Catalysed by isocitrate dehydrogenase: icd (CAFEL_02240). Then: Oxalosuccinate <=> 2-Oxoglutarate + CO2 (R00268, EC 1.1.1.42). Catalysed by isocitrate dehydrogenase: icd. Alternatively: Isocitrate + NADP+ <=> 2-Oxoglutarate + CO2 + NADPH + H+ (R00267, EC 1.1.1.42). Catalysed by isocitrate dehydrogenase: icd.
Step 4: 2-Oxoglutarate + Enzyme N6-(lipoyl)lysine => [Dihydrolipoyllysine-residue succinyltransferase] S-succinyldihydrolipoyllysine. 2-Oxoglutarate + Thiamin diphosphate <=> 3-Carboxy-1-hydroxypropyl-ThPP + CO2 (R00621, EC 1.2.4.2). Catalysed by multifunctional 2-oxoglutarate metabolism enzyme: odhA (CAFEL_04345). Then: 3-Carboxy-1-hydroxypropyl-ThPP + Enzyme N6-(lipoyl)lysine <=> [Dihydrolipoyllysine-residue succinyltransferase] S-succinyldihydrolipoyllysine + Thiamin diphosphate (R03316, EC 1.2.4.2). Catalysed by multifunctional 2-oxoglutarate metabolism enzyme: odhA. Alternatively: 2-Oxoglutarate + Enzyme N6-(lipoyl)lysine <=> [Dihydrolipoyllysine-residue succinyltransferase] S-succinyldihydrolipoyllysine + CO2 (R01700, EC 1.2.4.2). Catalysed by multifunctional 2-oxoglutarate metabolism enzyme: odhA.
Step 5: [Dihydrolipoyllysine-residue succinyltransferase] S-succinyldihydrolipoyllysine => Succinyl-CoA + Enzyme N6-(dihydrolipoyl)lysine. Succinyl-CoA + Enzyme N6-(dihydrolipoyl)lysine <=> CoA + [Dihydrolipoyllysine-residue succinyltransferase] S-succinyldihydrolipoyllysine (R02570, EC 2.3.1.61). Catalysed by multifunctional 2-oxoglutarate metabolism enzyme: odhA.
Step 6: Enzyme N6-(dihydrolipoyl)lysine => Enzyme N6-(lipoyl)lysine. Enzyme N6-(dihydrolipoyl)lysine + NAD+ <=> Enzyme N6-(lipoyl)lysine + NADH + H+ (R07618, EC 1.8.1.4). Catalysed by dihydrolipoyl dehydrogenase: lpd (CAFEL_00990).
Step 7: Succinyl-CoA <=> Succinate. Succinyl-CoA + Acetate <=> Acetyl-CoA + Succinate (R10343, EC 2.8.3.18). Catalysed by succinyl-CoA:acetate CoA-transferase: cat1 (CAFEL_09070).
Step 8: Succinate <=> Fumarate. Quinone + Succinate <=> Hydroquinone + Fumarate (R02164, EC 1.3.5.1). Catalysed by succinate dehydrogenase flavoprotein subunit: frdA (CAFEL_01005); succinate dehydrogenase iron-sulfur subunit: frdB (CAFEL_01010); succinate dehydrogenase cytochrome b subunit: CAFEL_01000.
Step 9: Fumarate <=> (S)-Malate. (S)-Malate <=> Fumarate + H2O (R01082, EC 4.2.1.2). Catalysed by fumarate hydratase, class II: fumC (CAFEL_03865).
Step 10: (S)-Malate => Oxaloacetate. (S)-Malate + NAD+ <=> Oxaloacetate + NADH + H+ (R00342, EC 1.1.1.37). Catalysed by malate dehydrogenase: mdh (CAFEL_08510). Alternatively: (S)-Malate + Quinone <=> Oxaloacetate + Hydroquinone (R00361, EC 1.1.5.4). Catalysed by malate dehydrogenase (quinone): mqo (CAFEL_06915).

[Reaction sequence 4]
Step 1: Glycine + Lipoylprotein <=> [Protein]-S8-aminomethyldihydrolipoyllysine + CO2 (R03425, EC 1.4.4.2). Catalysed by glycine cleavage system P protein (glycine dehydrogenase): gcvP (CAFEL_07615).
Step 2: [Protein]-S8-aminomethyldihydrolipoyllysine + Tetrahydrofolate <=> Dihydrolipoylprotein + 5,10-Methylenetetrahydrofolate + Ammonia (R04125, EC 2.1.2.10). Catalysed by glycine cleavage system T protein (aminomethyltransferase): gcvT (CAFEL_07620).
Step 3: Dihydrolipoylprotein => Lipoylprotein. Dihydrolipoylprotein + NAD+ <=> Lipoylprotein + NADH + H+ (R03815, EC 1.8.1.4). Catalysed by dihydrolipoyl dehydrogenase: lpd.
Step 4: From the substrate of step 2: Glycine + Tetrahydrofolate => Ammonia + 5,10-Methylenetetrahydrofolate. Glycine + Tetrahydrofolate + NAD+ <=> 5,10-Methylenetetrahydrofolate + Ammonia + CO2 + NADH + H+ (R01221, EC 1.4.1.27). Catalysed by glycine cleavage system P protein (glycine dehydrogenase): gcvP; dihydrolipoyl dehydrogenase: lpd; glycine cleavage system T protein (aminomethyltransferase): gcvT; glycine cleavage system H protein: gcvH (CAFEL_07625).

[Reaction sequence 5]
Step 1: L-Serine => O-Acetyl-L-serine. L-Serine + Acetyl-CoA <=> O-Acetyl-L-serine + CoA (R00586, EC 2.3.1.30). Catalysed by serine O-acetyltransferase: cysE (CAFEL_09025).
Step 2: O-Acetyl-L-serine + Hydrogen sulfide => L-Cysteine. O-Acetyl-L-serine + Hydrogen sulfide <=> L-Cysteine + Acetate (R00897, EC 2.5.1.47). Catalysed by cysteine synthase: cysK1 (CAFEL_09020).

[Reaction sequence 6]
Step 1: Acetyl-CoA <=> Acetyl phosphate. Acetyl-CoA + Orthophosphate <=> CoA + Acetyl phosphate (R00230, EC 2.3.1.8). Catalysed by phosphate acetyltransferase: pta (CAFEL_09700).
Step 2: Acetyl phosphate <=> Acetate. ATP + Acetate <=> ADP + Acetyl phosphate (R00315, EC 2.7.2.1). Catalysed by acetate kinase: ackA (CAFEL_09695).

[Reaction sequence 7 (genes listed for only part of it)]
Step 1: CO2 + D-Ribulose 1,5-bisphosphate => 3-Phospho-D-glycerate. Reaction R00024. No gene is listed for this step.
Step 2: 3-Phospho-D-glycerate <=> 3-Phospho-D-glyceroyl phosphate. Reaction R01512 (pgk), as in step 7 of reaction sequence 2.
Step 3: 3-Phospho-D-glyceroyl phosphate <=> D-Glyceraldehyde 3-phosphate. Reaction R01061 (gap1, gap2), as in step 6 of reaction sequence 2.
Step 4: D-Glyceraldehyde 3-phosphate <=> Glycerone phosphate. Reaction R01015 (tpiA), as in step 5 of reaction sequence 2.
Step 5: D-Glyceraldehyde 3-phosphate + Glycerone phosphate <=> D-Fructose 1,6-bisphosphate. Reaction R01068 (fba), as in step 4 of reaction sequence 2.
Step 6: D-Fructose 1,6-bisphosphate => D-Fructose 6-phosphate. D-Fructose 1,6-bisphosphate + H2O <=> D-Fructose 6-phosphate + Orthophosphate (R00762, EC 3.1.3.11). Catalysed by fructose-1,6-bisphosphatase II: glpX (CAFEL_03875).
Step 7: D-Fructose 6-phosphate + D-Glyceraldehyde 3-phosphate <=> D-Erythrose 4-phosphate + D-Xylulose 5-phosphate. Reaction R01067 (tkt), as in step 8 of reaction sequence 1.
Step 8: D-Erythrose 4-phosphate + Glycerone phosphate => Sedoheptulose 1,7-bisphosphate. Sedoheptulose 1,7-bisphosphate <=> Glycerone phosphate + D-Erythrose 4-phosphate (R01829, EC 4.1.2.13). Catalysed by fructose-bisphosphate aldolase, class II: fba.
Step 9: From the product of step 7: D-Erythrose 4-phosphate + D-Fructose 6-phosphate <=> Sedoheptulose 7-phosphate + D-Glyceraldehyde 3-phosphate. Reaction R08575 (tal), as in step 7 of reaction sequence 1.
Step 10: From the product of step 8: Sedoheptulose 1,7-bisphosphate => Sedoheptulose 7-phosphate. Reaction R01845. No gene is listed for this step.
Step 11: Sedoheptulose 7-phosphate + D-Glyceraldehyde 3-phosphate <=> D-Ribose 5-phosphate + D-Xylulose 5-phosphate. Reaction R01641 (tkt), as in step 6 of reaction sequence 1.
Step 12: D-Ribose 5-phosphate <=> D-Ribulose 5-phosphate. Reaction R01056 (rpiB), as in step 5 of reaction sequence 1.
Step 13: From the product of step 11: D-Xylulose 5-phosphate <=> D-Ribulose 5-phosphate. Reaction R01529 (rpe), as in step 4 of reaction sequence 1.
Step 14: D-Ribulose 5-phosphate => D-Ribulose 1,5-bisphosphate. Reaction R01523. No gene is listed for this step.

[Further reactions]
* Acetyl-CoA => Malonyl-CoA. ATP + Acetyl-CoA + HCO3- <=> ADP + Orthophosphate + Malonyl-CoA (R00742, EC 6.4.1.2). Catalysed by acetyl-CoA carboxylase, biotin carboxylase subunit: accC1 (CAFEL_02915); acetyl-CoA carboxylase biotin carboxyl carrier protein: accB (CAFEL_02910); acetyl-CoA/propionyl-CoA/long-chain acyl-CoA carboxylase, biotin carboxylase, biotin carboxyl carrier protein: accA1 (CAFEL_02365), accC2 (CAFEL_03495).
* Propanoyl-CoA => (S)-Methylmalonyl-CoA. ATP + Propanoyl-CoA + HCO3- <=> ADP + Orthophosphate + (S)-Methylmalonyl-CoA (R01859, EC 6.4.1.3). Catalysed by acetyl-CoA/propionyl-CoA/long-chain acyl-CoA carboxylase, biotin carboxylase, biotin carboxyl carrier protein: accA1, accC2; propionyl-CoA/long-chain acyl-CoA carboxylase carboxyl transferase subunit: accD1 (CAFEL_02415); acyl-CoA carboxylase epsilon subunit: CAFEL_02410.
* Acetoacetyl-CoA <=> Acetyl-CoA. 2 Acetyl-CoA <=> CoA + Acetoacetyl-CoA (R00238, EC 2.3.1.9). Catalysed by acetyl-CoA C-acetyltransferase: thlA (CAFEL_03000).
* Pyruvate => Oxaloacetate. ATP + Pyruvate + HCO3- <=> ADP + Orthophosphate + Oxaloacetate (R00344, EC 6.4.1.1). Catalysed by pyruvate carboxylase: cfiB (CAFEL_02350).
* Hydrogen peroxide => Oxygen. 2 Hydrogen peroxide <=> Oxygen + 2 H2O (R00009, EC 1.11.1.6). Catalysed by catalase: katE (CAFEL_02425).
* Glycine => L-Serine. 5,10-Methylenetetrahydrofolate + Glycine + H2O <=> Tetrahydrofolate + L-Serine (R00945, EC 2.1.2.1). Catalysed by glycine hydroxymethyltransferase: glyA1 (CAFEL_03825).
* Formate + Tetrahydrofolate => 10-Formyltetrahydrofolate. Tetrahydrofolate + Formate + ATP <=> ADP + Orthophosphate + 10-Formyltetrahydrofolate (R00943, EC 6.3.4.3). Catalysed by formate--tetrahydrofolate ligase: fhs (CAFEL_05680).
* 10-Formyltetrahydrofolate => 5,10-Methenyltetrahydrofolate. 5,10-Methenyltetrahydrofolate + H2O <=> 10-Formyltetrahydrofolate + H+ (R01655, EC 3.5.4.9). Catalysed by methylenetetrahydrofolate dehydrogenase (NADP+) / methenyltetrahydrofolate cyclohydrolase: folD (CAFEL_02190).
* 5,10-Methenyltetrahydrofolate => 5,10-Methylenetetrahydrofolate. 5,10-Methylenetetrahydrofolate + NADP+ <=> 5,10-Methenyltetrahydrofolate + NADPH (R01220, EC 1.5.1.5). Catalysed by methylenetetrahydrofolate dehydrogenase (NADP+) / methenyltetrahydrofolate cyclohydrolase: folD.
* 5,10-Methylenetetrahydrofolate => 5-Methyltetrahydrofolate. 5-Methyltetrahydrofolate + NAD+ <=> 5,10-Methylenetetrahydrofolate + NADH + H+ (R07168, EC 1.5.1.54). Catalysed by methylenetetrahydrofolate reductase (NADH): metF (CAFEL_00135).
* D-Ribose 5-phosphate <=> 5-Phospho-alpha-D-ribose 1-diphosphate. ATP + D-Ribose 5-phosphate <=> AMP + 5-Phospho-alpha-D-ribose 1-diphosphate (R01049, EC 2.7.6.1). Catalysed by ribose-phosphate pyrophosphokinase: prs (CAFEL_03695).
* (Z)-But-2-ene-1,2,3-tricarboxylate <=> (2S,3R)-3-Hydroxybutane-1,2,3-tricarboxylate. (2S,3R)-3-Hydroxybutane-1,2,3-tricarboxylate <=> (Z)-But-2-ene-1,2,3-tricarboxylate + H2O (R04425, EC 4.2.1.99). Catalysed by aconitate hydratase A / 2-methylisocitrate dehydratase: acn.
* Pyruvate => Acetyl-CoA. Pyruvate + CoA + NAD+ <=> Acetyl-CoA + CO2 + NADH + H+ (R00209, EC 1.2.1.104). Catalysed by pyruvate dehydrogenase E1 component: aceE (CAFEL_07795); dihydrolipoyl dehydrogenase: lpd; pyruvate dehydrogenase E2 component (dihydrolipoyllysine-residue acetyltransferase): aceF (CAFEL_07605).
* (S)-3-Hydroxybutanoyl-CoA <=> Acetoacetyl-CoA. (S)-3-Hydroxybutanoyl-CoA + NADP+ <=> Acetoacetyl-CoA + NADPH + H+ (R01976, EC 1.1.1.157). Catalysed by 3-hydroxybutyryl-CoA dehydrogenase: mmgB (CAFEL_05435).
* 2-Oxoglutarate => Succinyl-CoA. 2-Oxoglutarate + CoA + NAD+ <=> Succinyl-CoA + CO2 + NADH + H+ (R08549, EC 1.2.1.105). Catalysed by dihydrolipoyl dehydrogenase: lpd; multifunctional 2-oxoglutarate metabolism enzyme: odhA.
* alpha-D-Glucose 6-phosphate <=> beta-D-Fructose 6-phosphate (R02740, EC 5.3.1.9). Catalysed by glucose-6-phosphate isomerase: pgi.
* L-Serine => Ammonia + Pyruvate. L-Serine <=> Pyruvate + Ammonia (R00220, EC 4.3.1.17, 4.3.1.19). Catalysed by L-serine dehydratase: tdcG (CAFEL_06215); threonine dehydratase: ilvA (CAFEL_07285).

The pathway described above: Carbon metabolism - Corynebacterium afermentans subsp. lipophilum
KEGG pathway cafe01200
Class: Pathway map

[Modules complete in this genome]
* Cysteine biosynthesis, serine => cysteine (M00021)
* Citrate cycle, first carbon oxidation, oxaloacetate => 2-oxoglutarate (M00010)
* Citrate cycle, second carbon oxidation, 2-oxoglutarate => oxaloacetate (M00011)
* Glycolysis, core module involving three-carbon compounds (M00002)
* Pentose phosphate pathway (Pentose phosphate cycle) (M00004)
* PRPP biosynthesis, ribose-5P => PRPP (M00005)
* Pentose phosphate pathway, oxidative phase, glucose-6P => ribulose-5P (M00006)
* Glycolysis (Embden-Meyerhof pathway), glucose => pyruvate (M00001)
* Pentose phosphate pathway, non-oxidative phase, fructose-6P => ribose-5P (M00007)
* Citrate cycle (TCA cycle, Krebs cycle) (M00009)
* Glycine cleavage system (M00621)
* Phosphate acetyltransferase-acetate kinase pathway, acetyl-CoA => acetate (M00579)
* Pyruvate oxidation, pyruvate => acetyl-CoA (M00307)
